Pathway: Pentose phosphate pathway - Rhodopseudomonas sp. P2A-2r
KEGG pathway rhor00030
Organism: Rhodopseudomonas sp. P2A-2r (Prokaryotes > Bacteria > Alphaproteobacteria > Rhodopseudomonas)
Derived from the reference map by orthology, which does not show that the pathway is active here.
Only part of this genome's gene assignments is listed here.
Class: Metabolism > Carbohydrate metabolism

The pentose phosphate pathway is a process of glucose turnover that produces NADPH as reducing equivalents and pentoses as essential parts of nucleotides. There are two different phases in the pathway. One is irreversible oxidative phase in which glucose-6P is converted to ribulose-5P by oxidative decarboxylation, and NADPH is generated. The other is reversible non-oxidative phase in which phosphorylated sugars are interconverted to generate xylulose-5P, ribulose-5P, and ribose-5P. Phosphoribosyl pyrophosphate (PRPP) formed from ribose-5P is an activated compound used in the biosynthesis of histidine and purine/pyrimidine nucleotides. This pathway map also shows the Entner-Doudoroff pathway where 6-P-gluconate is dehydrated and then cleaved into pyruvate and glyceraldehyde-3P.

## Pentose phosphate pathway, oxidative phase, glucose-6P => ribulose-5P (module M00006, complete in this genome)
(1) beta-D-Glucose 6-phosphate => D-Glucono-1,5-lactone 6-phosphate. beta-D-Glucose 6-phosphate + NADP+ <=> D-Glucono-1,5-lactone 6-phosphate + NADPH + H+ (R02736, EC 1.1.1.363, 1.1.1.49). Catalysed by glucose-6-phosphate 1-dehydrogenase: zwf (ONR75_09655). Alternatively: beta-D-Glucose 6-phosphate + NAD+ <=> D-Glucono-1,5-lactone 6-phosphate + NADH + H+ (R10907, EC 1.1.1.363). Catalysed by glucose-6-phosphate 1-dehydrogenase: zwf.
(2) D-Glucono-1,5-lactone 6-phosphate => 6-Phospho-D-gluconate. D-Glucono-1,5-lactone 6-phosphate + H2O <=> 6-Phospho-D-gluconate (R02035, EC 3.1.1.31). Catalysed by 6-phosphogluconolactonase: pgl (ONR75_09650).
(3) 6-Phospho-D-gluconate => D-Ribulose 5-phosphate. 6-Phospho-D-gluconate + NADP+ <=> D-Ribulose 5-phosphate + CO2 + NADPH + H+ (R01528, EC 1.1.1.44). Catalysed by 6-phosphogluconate dehydrogenase: gnd (ONR75_09660). Alternatively: 6-Phospho-D-gluconate + NAD+ <=> D-Ribulose 5-phosphate + CO2 + NADH + H+ (R10221, EC 1.1.1.343). Catalysed by 6-phosphogluconate dehydrogenase: gnd.

## Pentose phosphate pathway (Pentose phosphate cycle) (module M00004, partly present)
(1) beta-D-Glucose 6-phosphate => D-Glucono-1,5-lactone 6-phosphate. Reaction R02736 (zwf), as in step 1 of module M00006. Alternatively: Reaction R10907 (zwf), as in step 1 of module M00006.
(2) D-Glucono-1,5-lactone 6-phosphate => 6-Phospho-D-gluconate. Reaction R02035 (pgl), as in step 2 of module M00006.
(3) 6-Phospho-D-gluconate => D-Ribulose 5-phosphate. Reaction R01528 (gnd), as in step 3 of module M00006. Alternatively: Reaction R10221 (gnd), as in step 3 of module M00006.
(4) D-Ribulose 5-phosphate <=> D-Xylulose 5-phosphate (R01529, EC 5.1.3.1). Catalysed by ribulose-phosphate 3-epimerase: rpe (ONR75_12910).
(5) From the product of step 3: D-Ribulose 5-phosphate <=> D-Ribose 5-phosphate. Reaction R01056.
(6) D-Ribose 5-phosphate + D-Xylulose 5-phosphate <=> Sedoheptulose 7-phosphate + D-Glyceraldehyde 3-phosphate. Sedoheptulose 7-phosphate + D-Glyceraldehyde 3-phosphate <=> D-Ribose 5-phosphate + D-Xylulose 5-phosphate (R01641, EC 2.2.1.1). Catalysed by transketolase: tkt (ONR75_07645), ONR75_25055, ONR75_25060, tkt (ONR75_26965).
(7) Sedoheptulose 7-phosphate + D-Glyceraldehyde 3-phosphate <=> D-Erythrose 4-phosphate + D-Fructose 6-phosphate. Reaction R08575.
(8) D-Erythrose 4-phosphate + D-Xylulose 5-phosphate <=> D-Fructose 6-phosphate + D-Glyceraldehyde 3-phosphate. D-Fructose 6-phosphate + D-Glyceraldehyde 3-phosphate <=> D-Erythrose 4-phosphate + D-Xylulose 5-phosphate (R01067, EC 2.2.1.1). Catalysed by transketolase: tkt, ONR75_25055, ONR75_25060.
(9) D-Fructose 6-phosphate <=> alpha-D-Glucose 6-phosphate. Reaction R13199.
(10) alpha-D-Glucose 6-phosphate <=> beta-D-Glucose 6-phosphate. Reaction R02739.

## Formaldehyde assimilation, ribulose monophosphate pathway (module M00345, partly present)
(1) D-Ribulose 5-phosphate + Formaldehyde <=> D-arabino-Hex-3-ulose 6-phosphate. Reaction R05338.
(2) D-arabino-Hex-3-ulose 6-phosphate <=> D-Fructose 6-phosphate. Reaction R05339.
(3) D-Fructose 6-phosphate => D-Fructose 1,6-bisphosphate. ATP + D-Fructose 6-phosphate <=> ADP + D-Fructose 1,6-bisphosphate (R00756, EC 2.7.1.11). Catalysed by 6-phosphofructokinase 2: ONR75_00505.
(4) D-Fructose 1,6-bisphosphate <=> D-Glyceraldehyde 3-phosphate. D-Fructose 1,6-bisphosphate <=> Glycerone phosphate + D-Glyceraldehyde 3-phosphate (R01068, EC 4.1.2.13). Catalysed by fructose-bisphosphate aldolase, class II: fba (ONR75_07650), fba (ONR75_26985).

## Further reactions
D-Ribose 5-phosphate <=> 5-Phospho-alpha-D-ribose 1-diphosphate. ATP + D-Ribose 5-phosphate <=> AMP + 5-Phospho-alpha-D-ribose 1-diphosphate (R01049, EC 2.7.6.1). Catalysed by ribose-phosphate pyrophosphokinase: ONR75_06995, ONR75_26110.
D-Xylulose 5-phosphate => D-Glyceraldehyde 3-phosphate. D-Xylulose 5-phosphate + Orthophosphate <=> Acetyl phosphate + D-Glyceraldehyde 3-phosphate + H2O (R01621, EC 4.1.2.9). Catalysed by xylulose-5-phosphate/fructose-6-phosphate phosphoketolase: ONR75_00135.
D-Fructose 1,6-bisphosphate => D-Fructose 6-phosphate. D-Fructose 1,6-bisphosphate + H2O <=> D-Fructose 6-phosphate + Orthophosphate (R00762, EC 3.1.3.11). Catalysed by fructose-1,6-bisphosphatase I: ONR75_07630, ONR75_07635; fructose-1,6-bisphosphatase II / sedoheptulose-1,7-bisphosphatase: glpX (ONR75_17030).
D-Gluconic acid => 6-Phospho-D-gluconate. ATP + D-Gluconic acid <=> ADP + 6-Phospho-D-gluconate (R01737, EC 2.7.1.12). Catalysed by gluconokinase: ONR75_09645.
D-Gluconic acid => 2-Keto-D-gluconic acid. D-Gluconic acid + FAD <=> 2-Keto-D-gluconic acid + FADH2 (R01741, EC 1.1.99.3). Catalysed by gluconate 2-dehydrogenase alpha chain: ONR75_30700; gluconate 2-dehydrogenase gamma chain: ONR75_30705.
D-Glycerate => 2-Phospho-D-glycerate. D-Glycerate + ATP <=> 2-Phospho-D-glycerate + ADP (R08572, EC 2.7.1.165). Catalysed by glycerate 2-kinase: ONR75_28315.
D-Glucono-1,5-lactone => D-Gluconic acid. D-Glucono-1,5-lactone + H2O <=> D-Gluconic acid (R01519, EC 3.1.1.17). Catalysed by gluconolactonase: ONR75_11790, ONR75_23085, ONR75_28165.
D-Ribose <=> D-Ribose 5-phosphate. ATP + D-Ribose <=> ADP + D-Ribose 5-phosphate (R01051, EC 2.7.1.15). Catalysed by ribokinase: rbsK (ONR75_16380), ONR75_23945.
alpha-D-Ribose 1-phosphate <=> D-Ribose 5-phosphate (R01057, EC 5.4.2.2). Catalysed by phosphoglucomutase: pgm (ONR75_07550); phosphomannomutase / phosphoglucomutase: ONR75_24580.
Deoxyribose <=> 2-Deoxy-D-ribose 5-phosphate. 2-Deoxy-D-ribose 5-phosphate + ADP <=> Deoxyribose + ATP (R02750, EC 2.7.1.15, 2.7.1.229). Catalysed by ribokinase: rbsK, ONR75_23945.
D-Ribose 1,5-bisphosphate => 5-Phospho-alpha-D-ribose 1-diphosphate. D-Ribose 1,5-bisphosphate + ATP <=> 5-Phospho-alpha-D-ribose 1-diphosphate + ADP (R06836, EC 2.7.4.23). Catalysed by ribose 1,5-bisphosphokinase: phnN (ONR75_07245).

## Modules complete in this genome
PRPP biosynthesis, ribose-5P => PRPP (M00005)
Pentose phosphate pathway, oxidative phase, glucose-6P => ribulose-5P (M00006)
